AGORA2 Streptococcus agalactiae FSL S3 268: Tyrosine metabolism
Organism: Streptococcus agalactiae FSL S3 268
3 reactions and 8 genes.

- 3,4-Dihydroxymandelaldehyde + H+ + NADH <=> 3,4-Dihydroxyphenylethyleneglycol + NAD+ in the cytosol. 3, 4-Dihydroxyphenylethyleneglycol:NAD+ Oxidoreductase (EC 1.1.1.1), encoded by SAG0044_RS113900 or SAG0044_RS113905 or QOR44_RS07990 [WP_001200719.1].
- ATP + H+ + Protein tyrosine <=> Protein Tyrosine Phosphate + ADP in the cytosol. ATP:[protein]-L-tyrosine O-phosphotransferase (receptor-type), encoded by WP_017644717.1 or WP_000728124.1 or WP_000884293.1.
- 2-Oxoglutarate + L-tyrosine <=> 3-(4-hydroxyphenyl)pyruvate + L-glutamate in the cytosol. Tyrosine Transaminase (EC 2.6.1.1, 2.6.1.5, 2.6.1.57, 2.6.1.9), encoded by 1154802.3.2021_21.peg or 1154802.3.21_18.peg.

Genes: SAG0044_RS113900, SAG0044_RS113905, QOR44_RS07990, WP_017644717.1, WP_000728124.1, WP_000884293.1, 1154802.3.2021_21.peg, 1154802.3.21_18.peg